Lipids in Bacillus subtilis subsp. subtilis str. 168
Subsystem of uh2_transposed_filled_constrained (YahyaFarooqi/AntiGEM), a genome-scale metabolic model of Bacillus subtilis subsp. subtilis str. 168. It holds 28 reactions and 21 genes.
The model file names no subsystems; reactions are grouped by the subsystem or pathway that their identifiers have in BiGG, VMH, KEGG or MetaCyc, so a group may be only a fragment of its pathway.

reaction | equation | compartment | EC | gene rule | PMID
ACACT5r_1: Acetyl CoA C acyltransferase  decanoyl CoA | Acetyl-CoA + Decanoyl CoA <=> 3-Oxododecanoyl-CoA + CoA | cytosol | 2.3.1.16 | fadA | -
ACACT6r_1: Acetyl CoA C acyltransferase  dodecanoyl CoA | Acetyl-CoA + Dodecanoyl CoA n C120CoA <=> 3-Oxotetradecanoyl-CoA + CoA | cytosol | - | fadA | -
HACD1_1: 3 hydroxyacyl CoA dehydrogenase  acetoacetyl CoA | Acetoacetyl-CoA + H+ + NADH <=> S 3 Hydroxybutyryl CoA + NAD+ | cytosol | 1.1.1.35 | fadN or mmgB | -
ECOAH1_1: 3 hydroxyacyl CoA dehydratase  3 hydroxybutanoyl CoA | S 3 Hydroxybutyryl CoA <=> Crotonoyl-CoA + H2O | cytosol | 4.2.1.150, 4.2.1.17, 4.2.1.55 | ldeF or fadB | -
ECOAH2c: Enoyl CoA hydratase  bacterial | 2-Methylprop-2-enoyl-CoA + H2O + H+ <=> S 3 Hydroxyisobutyryl CoA | cytosol | 4.2.1.17 | ldeF or fadB | -
ECOAH5_1: 3 hydroxyacyl CoA dehydratase  3 hydroxydodecanoyl CoA | (S)-3-Hydroxydodecanoyl-CoA <=> H2O + Trans Dodec 2 enoyl CoA | cytosol | 4.2.1.17, 4.2.1.74 | fadB or ldeF | -
ACOAD5_1: Acyl CoA dehydrogenase  dodecanoyl CoA | Dodecanoyl CoA n C120CoA + NAD+ <=> H+ + NADH + Trans Dodec 2 enoyl CoA | cytosol | - | mmgC or acdA | -
FACOAL140_ISO: Fatty acid  CoA ligase  Iso C140 | ATP + CoA + Fatty acid (Iso-C14:0) <=> AMP + Iso C140 CoA + Diphosphate | cytosol | - | ldeI or yhfT or lcfA or lcfB | -
AGPATr_BS: 1 acylglycerol 3 phosphate O acyltransferase | 0.01 1 Acyl sn glycerol 3 phsophate + 0.07 Iso C170 CoA + 0.17 Anteiso C170 CoA + 0.01 Iso C140 CoA + 0.2 Iso C150 CoA + 0.34 Anteiso C150 CoA + 0.05 Iso C160 CoA + 0.1 Palmitoyl-CoA (n-C16:0CoA) + 0.03 Stearyl CoA n C180CoA + 0.03 Tetradecanoyl-CoA (n-C14:0CoA) <=> 0.01 1 2 diacyl sn glycerol 3 phosphate + CoA | cytosol | - | plsC | -
PAP_BS: Phosphatidic acid phosphatase | 0.01 1 2 diacyl sn glycerol 3 phosphate + H2O => 0.01 1 2 diacylglycerol + Phosphate | cytosol | - | - | -
UGT1_BS: UDP glucosyltransferase  monoglucosyl | 0.01 1 2 diacylglycerol + UDPglucose => H+ + 0.01 Monoglucosyl 1 2 diacylglycerol + UDP | cytosol | - | ugtP | -
UGT2_BS: UDP glucosyltransferase  triglucosyl | 0.01 1 2 diacylglycerol + 3 UDPglucose => 3 H+ + 0.01 Triglucosyl 1 2 diacylglycerol + 3 UDP | cytosol | - | ugtP | -
UGT_BS: UDP glucosyltransferase  diglucosyl | 0.01 1 2 diacylglycerol + 2 UDPglucose => 0.01 Diglucosyl 1 2 diacylglycerol + 2 H+ + 2 UDP | cytosol | - | ugtP | -
PHCYT_BS: Phosphatidate cytidylyltransferase | 0.01 1 2 diacyl sn glycerol 3 phosphate + CTP + H+ => 0.01 CDPdiacylglycerol B subtilis + Diphosphate | cytosol | - | cdsA | -
CDGPT_BS: CDPdiacylglycerolsn glycerol 3 phosphate 3 phosphatidyltransferase | 0.01 CDPdiacylglycerol B subtilis + Glycerol 3-phosphate => CMP + H+ + 0.01 Phosphatidylglycerophosphate B subtilis | cytosol | - | pgsA | -
PGPPH_BS: Phosphatidylglycerophosphate phosphohydrolase | H2O + 0.01 Phosphatidylglycerophosphate B subtilis => 0.01 Phosphatidylglycerol B subtils + Phosphate | cytosol | - | - | -
CLPNS2_BS: Cardiolipin synthase | 0.02 Phosphatidylglycerol B subtils => 0.01 Cardiolipin B subtilis + Glycerol | cytosol | - | clsB or clsC or clsA | -
LYSLG_BS: Lysylphosphatidylglycerol synthesis | ATP + L-Lysine + 0.01 Phosphatidylglycerol B subtils => AMP + H+ + 0.01 Lysylphophatidylglycerol + Diphosphate | cytosol | - | BG12900 | -
CDPDSP_BS: CDPdiacylglycerol serine O phosphatidyltransferase | 0.01 CDPdiacylglycerol B subtilis + L-Serine => CMP + H+ + 0.01 Phosphatidylserine B subtilis | cytosol | - | pssA | -
PSDC_BS: Phosphatidylserine decarboxylase | 0.01 Phosphatidylserine B subtilis => CO2 + 0.01 Phosphatidylethanolamine B subtilis | cytosol | - | psd | -
G3POA_BS: Glycerol 3 phosphate O acyltransferase | 0.07 Iso C170 CoA + 0.17 Anteiso C170 CoA + 0.01 Iso C140 CoA + 0.2 Iso C150 CoA + 0.34 Anteiso C150 CoA + 0.05 Iso C160 CoA + Glycerol 3-phosphate + 0.1 Palmitoyl-CoA (n-C16:0CoA) + 0.03 Stearyl CoA n C180CoA + 0.03 Tetradecanoyl-CoA (n-C14:0CoA) => 0.01 1 Acyl sn glycerol 3 phsophate + CoA | cytosol | - | - | -
FACOAL150_ISO: Fatty acid  CoA ligase  Iso C150 | ATP + CoA + Fatty acid (Iso-C15:0) <=> AMP + Iso C150 CoA + Diphosphate | cytosol | - | yhfT or ldeI or lcfA or lcfB | -
ACOAD4_1: Acyl CoA dehydrogenase  decanoyl CoA | Decanoyl CoA + NAD+ <=> Trans-Dec-2-enoyl-CoA + H+ + NADH | cytosol | 1.3.99.3 | acdA or mmgC | -
ACOAD7: Acyl-CoA dehydrogenase (hexadecanoyl-CoA) | NAD+ + Palmitoyl-CoA (n-C16:0CoA) <=> H+ + Trans-Hexadec-2-enoyl-CoA + NADH | cytosol | - | mmgC or acdA | -
FACOAL170_ISO: Fatty acid  CoA ligase  Iso C170 | ATP + CoA + Fatty acid (Iso-C17:0) <=> AMP + Iso C170 CoA + Diphosphate | cytosol | - | yhfT or ldeI or lcfB or lcfA | -
FACOAL170_anteiso: Fatty acid  CoA ligase  anteiso C170 | ATP + CoA + Fatty acid (Anteiso-C17:0) <=> AMP + Anteiso C170 CoA + Diphosphate | cytosol | - | lcfA or lcfB or yhfT or ldeI | -
FACOAL150_anteiso: Fatty acid  CoA ligase  anteiso C150 | ATP + CoA + Fatty acid (Anteiso-C15:0) <=> AMP + Anteiso C150 CoA + Diphosphate | cytosol | - | lcfA or ldeI or yhfT or lcfB | -
FACOAL160_ISO: Fatty acid  CoA ligase  Iso C160 | ATP + CoA + Fatty acid (iso-C16:0) <=> AMP + Iso C160 CoA + Diphosphate | cytosol | - | lcfB or yhfT or ldeI or lcfA | -